Pathway: Galactose metabolism - Winogradskyella sp. J14-2
KEGG pathway wij00052
Organism: Winogradskyella sp. J14-2 (Prokaryotes > Bacteria > Bacteroidota > Winogradskyella)
Projected from a reference pathway through KEGG orthologs, so not all of it need apply to this organism.
Class: Metabolism > Carbohydrate metabolism

Reactions
* UDP-alpha-D-galactose <=> UDP-glucose. UDP-glucose <=> UDP-alpha-D-galactose (R00291, EC 5.1.3.2). Catalysed by UDP-glucose 4-epimerase: BWZ20_11095.
* D-Tagatose 6-phosphate <=> D-Tagatose 1,6-bisphosphate. D-Tagatose 6-phosphate + ATP <=> D-Tagatose 1,6-bisphosphate + ADP (R03236, EC 2.7.1.11). Catalysed by 6-phosphofructokinase 1: BWZ20_02830.
* D-Tagatose 6-phosphate <=> D-Tagatose 1,6-bisphosphate. CTP + D-Tagatose 6-phosphate <=> CDP + D-Tagatose 1,6-bisphosphate (R03237, EC 2.7.1.11). Catalysed by 6-phosphofructokinase 1: BWZ20_02830.
* D-Tagatose 6-phosphate <=> D-Tagatose 1,6-bisphosphate. UTP + D-Tagatose 6-phosphate <=> UDP + D-Tagatose 1,6-bisphosphate (R03238, EC 2.7.1.11). Catalysed by 6-phosphofructokinase 1: BWZ20_02830.
* D-Tagatose 6-phosphate <=> D-Tagatose 1,6-bisphosphate. ITP + D-Tagatose 6-phosphate <=> IDP + D-Tagatose 1,6-bisphosphate (R03239, EC 2.7.1.11). Catalysed by 6-phosphofructokinase 1: BWZ20_02830.
* Lactose => alpha-D-Glucose + D-Galactose. Lactose + H2O <=> alpha-D-Glucose + D-Galactose (R01678, EC 3.2.1.23). Catalysed by beta-galactosidase: BWZ20_14385.
* Galactan => D-Galactose. Galactan + H2O <=> D-Galactose + Galactan (R01105, EC 3.2.1.23). Catalysed by beta-galactosidase: BWZ20_14385.
* Sucrose => D-Glucose + D-Fructose. Sucrose + H2O <=> D-Fructose + D-Glucose (R00801, EC 3.2.1.20). Catalysed by alpha-glucosidase: BWZ20_01155.
* D-Glucose 1-phosphate <=> alpha-D-Glucose 6-phosphate (R00959, EC 5.4.2.2). Catalysed by phosphoglucomutase: BWZ20_14040.
